One subsystem of iaz_sbml3 (SystemsBioinformatics/cbmpy), a genome-scale metabolic model of Saccharomyces cerevisiae S288C: 27 reactions and 22 genes.
The model file names no subsystems; reactions are grouped by the subsystem or pathway that their identifiers have in BiGG, VMH, KEGG or MetaCyc, so a group may be only a fragment of its pathway.

reaction | equation | compartment | EC | gene rule | PMID
fatty acid CoA ligase tetradecenoate | ATP + CoA + tetradecenoate n C141 <=> AMP + Diphosphate + Tetradecenoyl CoA n C141CoA | cytosol | 6.2.1.3 | FAA1 [YOR317W] or FAA3 [YIL009W] or FAA4 [YMR246W] | -
acetyl CoA acyltransferase tetradecanoyl CoA peroxisomal | 3 Oxohexadecanoyl CoA + CoA => Acetyl CoA + Tetradecanoyl CoA n C140CoA | peroxisome | 2.3.1.155, 2.3.1.16, 2.3.1.9 | POT1 [YIL160C] | -
carnitine O acetyltransferase reverse direction peroxisomal | Acetyl CoA + L Carnitine <=> O Acetylcarnitine + CoA | peroxisome | 2.3.1.7 | CAT2 [YML042W] | -
fatty acid synthase n C80 lumped reaction | Acetyl CoA + 8 H + 3 Malonyl CoA + 6 Nicotinamide adenine dinucleotide phosphate reduced => 3 CO2 + 4 CoA + 2 H2O + 6 NADP+ + octanoate n C80 | cytosol | 2.3.1.85 | ACB1 [YGR037C] and ACC1 [YNR016C] and FAS1 [YKL182W] and FAS2 [YPL231W] | -
fatty acid synthase n C100 | 3 H + Malonyl CoA + 2 Nicotinamide adenine dinucleotide phosphate reduced + octanoate n C80 => CO2 + CoA + Decanoate n C100 + H2O + 2 NADP+ | cytosol | 2.3.1.85 | ACB1 [YGR037C] and ACC1 [YNR016C] and FAS1 [YKL182W] and FAS2 [YPL231W] | -
fatty acid synthase n C120 | Decanoate n C100 + 3 H + Malonyl CoA + 2 Nicotinamide adenine dinucleotide phosphate reduced => CO2 + CoA + Dodecanoate n C120 + H2O + 2 NADP+ | cytosol | 2.3.1.85 | ACB1 [YGR037C] and ACC1 [YNR016C] and FAS1 [YKL182W] and FAS2 [YPL231W] | -
fatty acid synthase n C140 | Dodecanoate n C120 + 3 H + Malonyl CoA + 2 Nicotinamide adenine dinucleotide phosphate reduced => CO2 + CoA + H2O + 2 NADP+ + tetradecanoate n C140 | cytosol | 2.3.1.85 | ACB1 [YGR037C] and ACC1 [YNR016C] and FAS1 [YKL182W] and FAS2 [YPL231W] | -
fatty acid synthase n C160 | 3 H + Malonyl CoA + 2 Nicotinamide adenine dinucleotide phosphate reduced + tetradecanoate n C140 => CO2 + CoA + H2O + Hexadecanoate n C160 + 2 NADP+ | cytosol | 2.3.1.85 | ACB1 [YGR037C] and ACC1 [YNR016C] and FAS1 [YKL182W] and FAS2 [YPL231W] | -
fatty acid synthase n C180 | 3 H + Hexadecanoate n C160 + Malonyl CoA + 2 Nicotinamide adenine dinucleotide phosphate reduced => CO2 + CoA + H2O + 2 NADP+ + octadecanoate n C180 | cytosol | 2.3.1.85 | ACB1 [YGR037C] and ACC1 [YNR016C] and FAS1 [YKL182W] and FAS2 [YPL231W] | -
fatty acid synthase n C240 lumped reaction | 9 H + 3 Malonyl CoA + 6 Nicotinamide adenine dinucleotide phosphate reduced + octadecanoate n C180 => 3 CO2 + 3 CoA + 3 H2O + 6 NADP+ + tetracosanoate n C240 | cytosol | - | ELO2 [YCR034W] and ELO3 [YLR372W] and TSC13 [YDL015C] | -
fatty acid synthase n C260 | 3 H + Malonyl CoA + 2 Nicotinamide adenine dinucleotide phosphate reduced + tetracosanoate n C240 => CO2 + CoA + H2O + hexacosanoate n C260 + 2 NADP+ | cytosol | - | ELO2 [YCR034W] and ELO3 [YLR372W] and TSC13 [YDL015C] | -
fatty acyl ACP hydrolase | H2O + Octadecanoyl ACP n C180ACP <=> acyl carrier protein + H + octadecanoate n C180 | cytosol | 3.1.2.14 | FAS1 [YKL182W] and FAS2 [YPL231W] | -
fatty acyl ACP hydrolase | H2O + cis octadec 11 enoyl acyl carrier protein n C181 <=> acyl carrier protein + H + octadecenoate n C181 | cytosol | 3.1.2.14 | FAS1 [YKL182W] and FAS2 [YPL231W] | -
fatty acyl ACP hydrolase | H2O + Octadecynoyl ACP n C182ACP <=> acyl carrier protein + H + octadecadienoate n C182 | cytosol | - | FAS1 [YKL182W] and FAS2 [YPL231W] | -
fatty acid synthase n C181 | 4 H + Hexadecanoate n C160 + Malonyl CoA + 3 Nicotinamide adenine dinucleotide phosphate reduced + O2 => CO2 + CoA + 3 H2O + 3 NADP+ + octadecenoate n C181 | cytosol | - | ELO1 [YJL196C] | -
fatty acid synthase n C161 | 4 H + Malonyl CoA + 3 Nicotinamide adenine dinucleotide phosphate reduced + O2 + tetradecanoate n C140 => CO2 + CoA + 3 H2O + Hexadecenoate n C161 + 3 NADP+ | cytosol | - | ELO1 [YJL196C] | -
stearoyl CoA desaturase n C180CoA n C181CoA | H + Nicotinamide adenine dinucleotide phosphate reduced + O2 + Stearoyl CoA n C180CoA => 2 H2O + NADP+ + Octadecenoyl CoA n C181CoA | cytosol | 1.14.19.1 | OLE1 [YGL055W] | -
Palmitoyl CoA desaturase n C160CoA n C161CoA | H + Nicotinamide adenine dinucleotide phosphate reduced + O2 + Palmitoyl CoA n C160CoA => 2 H2O + Hexadecenoyl CoA n C161CoA + NADP+ | cytosol | 1.14.19.1 | OLE1 [YGL055W] | -
acetyl CoA C acetyltransferase dodecanoyl peroxisomal | 3 Oxotetradecanoyl CoA + CoA => Acetyl CoA + Dodecanoyl CoA n C120CoA | peroxisome | 2.3.1.16, 2.3.1.9 | POT1 [YIL160C] | -
acetyl CoA C acetyltransferase octanoyl CoA peroxisomal | 3 Oxodecanoyl CoA + CoA => Acetyl CoA + Octanoyl CoA n C80CoA | peroxisome | 2.3.1.16, 2.3.1.9 | POT1 [YIL160C] | -
acetyl CoA acyltransferase hexadecanoyl CoA peroxisomal | 3 Oxooctadecanoyl CoA + CoA => Acetyl CoA + Palmitoyl CoA n C160CoA | peroxisome | - | POT1 [YIL160C] | -
peroxisomal acyl CoA thioesterase | H2O + Palmitoyl CoA n C160CoA => CoA + H + Hexadecanoate n C160 | peroxisome | 3.1.2.2, 3.1.2.22 | TES1 [YJR019C] | -
acyl CoA oxidase hexadecanoyl CoA peroxisomal | O2 + Palmitoyl CoA n C160CoA => Hydrogen peroxide + trans Hexadec 2 enoyl CoA | peroxisome | - | POX1 [YGL205W] | -
acetyl CoA acyltransferase tetracosanoyl CoA peroxisomal | 3 Oxohexacosyl CoA + CoA => Acetyl CoA + tetracosanoyl CoA n C240CoA | peroxisome | - | POT1 [YIL160C] | -
carnitine O aceyltransferase mitochondrial | O Acetylcarnitine + CoA <=> Acetyl CoA + L Carnitine | mitochondria | 2.3.1.7 | CAT2 [YML042W] | -
Malonyl CoA ACP transacylase mitochondrial | acyl carrier protein + Malonyl CoA <=> CoA + Malonyl acyl carrier protein | mitochondria | 2.3.1.-, 2.3.1.0, 2.3.1.39 | ACP1 [YKL192C] and CEM1 [YER061C] and HTD2 [YHR067W] and MCT1 [YOR221C] and ETR1 [YBR026C] and OAR1 [YKL055C] | -
acetyl CoA C acyltransferase decanoyl CoA peroxisomal | 3 Oxododecanoyl CoA + CoA => Acetyl CoA + Decanoyl CoA n C100CoA | peroxisome | 2.3.1.9 | POT1 [YIL160C] | -

Genes: FAA1, FAA3, FAA4, POT1, ACB1, ACC1, FAS1, FAS2, OLE1, TES1, ELO2, ELO3, TSC13, ELO1, CAT2, ACP1, CEM1, HTD2, MCT1, ETR1, OAR1, POX1

Subsystem: Fatty Acid Metabolism